Path2Models BMID000000141101: Arginine and proline metabolism
Organism: Streptococcus pyogenes serotype M6 (strain ATCC BAA-946 / MGAS10394)
21 reactions and 24 genes.
The model assigns no subsystems; reactions are grouped by the KEGG pathway of their KEGG reaction, so a group may be only a fragment of its pathway. Arrows are two-way because the pipeline did not curate directions.

1. L-Glutamate:ammonia ligase (ADP-forming), EC 6.3.1.2
   H(+) + L-glutamine zwitterion + ADP + phosphate <=> NH4(+) + ATP + L-glutamate  (intracellular)
   Genes: M6_Spy1607 or MetaCyc_GHNO_1680_MONOMER

2. ATP:L-glutamate 5-phosphotransferase, EC 2.7.2.11
   ATP + L-glutamate <=> L-gamma-glutamyl phosphate(2-) + ADP  (intracellular)
   Genes: M6_Spy1419 or MetaCyc_GHNO_1491_MONOMER

3. L-glutamate-5-semialdehyde:NADP+ 5-oxidoreductase (phosphorylating), EC 1.2.1.41
   H(+) + L-gamma-glutamyl phosphate(2-) + NADPH <=> L-glutamic 5-semialdehyde zwitterion + NADP(+) + phosphate  (intracellular)
   Genes: M6_Spy1418 or MetaCyc_GHNO_1490_MONOMER

4. R03314
   H(+) + H2O + (S)-1-pyrroline-5-carboxylate <=> L-glutamic 5-semialdehyde zwitterion  (intracellular)

5. L-Proline:NADP+ 5-oxidoreductase, EC 1.5.1.2
   2 H(+) + (S)-1-pyrroline-5-carboxylate + NADPH <=> L-proline + NADP(+)  (intracellular)
   Genes: M6_Spy0144 or MetaCyc_GHNO_194_MONOMER

6. trans-4-Hydroxy-L-proline:NADP+ 5-oxidoreductase, EC 1.5.1.12, 1.5.1.2
   H(+) + H(+) + NADPH + 1-pyrroline-3-hydroxy-5-carboxylate <=> NADP(+) + trans-4-hydroxy-L-proline zwitterion  (intracellular)
   Genes: M6_Spy0144

7. trans-4-Hydroxy-L-proline:NAD+ 5-oxidoreductase, EC 1.5.1.12, 1.5.1.2
   H(+) + H(+) + NADH(2-) + 1-pyrroline-3-hydroxy-5-carboxylate <=> NAD(+) + trans-4-hydroxy-L-proline zwitterion  (intracellular)
   Genes: M6_Spy0144

8. trans-4-Hydroxy-L-proline:(acceptor) oxidoreductase, EC 1.5.-.-, 1.5.1.12, 1.5.99.8
   H(+) + FADH2 + 1-pyrroline-3-hydroxy-5-carboxylate <=> trans-4-hydroxy-L-proline zwitterion + FAD  (intracellular)
   Genes: M6_Spy0144

9. L-Proline:NAD+ 5-oxidoreductase, EC 1.5.1.2, 1.5.99.8
   H(+) + H(+) + NADH(2-) + (S)-1-pyrroline-5-carboxylate <=> L-proline + NAD(+)  (intracellular)
   Genes: M6_Spy0144

10. L-proline:(acceptor) oxidoreductase, EC 1.5.99.8
   H(+) + AH2 + (S)-1-pyrroline-5-carboxylate <=> L-proline + an oxidized electron acceptor  (intracellular)
   Genes: M6_Spy0144

11. L-Arginine,NADPH:oxygen oxidoreductase (nitric-oxide-forming), EC 1.14.13.165, 1.14.13.39
   4 H2O + 2 L-citrulline zwitterion + 2 nitric oxide + 3 NADP(+) <=> H(+) + 4 dioxygen + 3 NADPH + 2 L-argininium(1+)  (intracellular)
   Genes: M6_Spy1296

12. L-Arginine iminohydrolase, EC 3.5.3.15, 3.5.3.6
   H2O + L-argininium(1+) <=> NH4(+) + L-citrulline zwitterion  (intracellular)
   Genes: M6_Spy1296 or MetaCyc_GHNO_1356_MONOMER

13. Carbamoyl-phosphate:L-ornithine carbamoyltransferase, EC 2.1.3.3
   H(+) + L-citrulline zwitterion + phosphate <=> L-ornithinium(1+) + carbamoyl phosphate(2-)  (intracellular)
   Genes: M6_Spy1294 or MetaCyc_GHNO_1354_MONOMER

14. L-ornithine carboxy-lyase (putrescine-forming), EC 4.1.1.17
   H(+) + L-ornithinium(1+) <=> putrescine + CO(2)  (intracellular)
   Genes: MetaCyc_GHNO_1256_MONOMER

15. ATP:carbamate phosphotransferase, EC 2.7.2.2
   2 H(+) + carbamoyl phosphate(2-) + ADP <=> CO(2) + NH4(+) + ATP  (intracellular)
   Genes: M6_Spy1291 or MetaCyc_GHNO_1351_MONOMER

16. Carbon-dioxide:ammonia ligase (ADP-forming,carbamate-phosphorylating), EC 6.3.4.16
   3 H(+) + carbamoyl phosphate(2-) + 2 ADP + phosphate <=> CO(2) + NH4(+) + H2O + 2 ATP  (intracellular)
   Genes: M6_Spy1291

17. 4-Guanidinobutanamide amidohydrolase, EC 3.5.1.4
   H2O + 4-guanidiniumylbutanamide(1+) <=> 4-guanidinobutanoic acid zwitterion + NH4(+)  (intracellular)
   Genes: M6_Spy0722 or MetaCyc_GHNO_1782_MONOMER or MetaCyc_GHNO_779_MONOMER

18. L-Glutamine amidohydrolase, EC 1.4.1.13, 1.4.7.1, 3.5.1.2, 3.5.1.38, 4.3.3.6, 6.3.5.4, 6.3.5.5
   H2O + L-glutamine zwitterion <=> NH4(+) + L-glutamate  (intracellular)
   Genes: M6_Spy1607 or MetaCyc_GHNO_717_MONOMER or MetaCyc_GHNO_719_MONOMER

19. L-Citrulline:L-aspartate ligase (AMP-forming), EC 6.3.4.5
   H(+) + diphosphate(3-) + AMP + (N(omega)-L-arginino)succinate(1-) <=> L-citrulline zwitterion + ATP + L-aspartate(1-)  (intracellular)

20. 2-(Nomega-L-arginino)succinate arginine-lyase (fumarate-forming), EC 4.3.2.1
   L-argininium(1+) + fumarate(2-) <=> (N(omega)-L-arginino)succinate(1-)  (intracellular)
   Genes: MetaCyc_GHNO_116_MONOMER

21. D-4-Hydroxy-2-oxoglutarate glyoxylate-lyase, EC 4.1.1.3, 4.1.2.14, 4.1.3.16
   pyruvate + glyoxylate <=> D-4-hydroxy-2-oxoglutarate  (intracellular)
   Genes: M6_Spy0883 or M6_Spy0898 or M6_Spy0548

Genes: M6_Spy1291, MetaCyc_GHNO_1351_MONOMER, M6_Spy1607, MetaCyc_GHNO_1680_MONOMER, M6_Spy1294, MetaCyc_GHNO_1354_MONOMER, M6_Spy0144, MetaCyc_GHNO_194_MONOMER, M6_Spy0883, M6_Spy0898, M6_Spy0548, M6_Spy0722, MetaCyc_GHNO_1782_MONOMER, MetaCyc_GHNO_779_MONOMER, M6_Spy1419, MetaCyc_GHNO_1491_MONOMER, M6_Spy1418, MetaCyc_GHNO_1490_MONOMER, M6_Spy1296, MetaCyc_GHNO_1356_MONOMER, MetaCyc_GHNO_717_MONOMER, MetaCyc_GHNO_719_MONOMER, MetaCyc_GHNO_116_MONOMER, MetaCyc_GHNO_1256_MONOMER